bin7.fa_assembly.RAST.mdl (vicru93/Community-scale-metabolic-modelling-in-AD): Cofactor and Prosthetic Group Biosynthesis
Organism: an organism or community that the file does not name
6 reactions.
The model file names no subsystems; reactions are grouped by the subsystem or pathway that their identifiers have in BiGG, VMH, KEGG or MetaCyc, so a group may be only a fragment of its pathway.

1. O-Succinylbenzoyl-CoA 1,4-dihydroxy-2-naphthoate-lyase, EC 4.1.3.36
   Succinylbenzoyl-CoA => CoA + 1-4-Dihydroxy-2-naphthoate  (cytosol)

2. 2-octaprenyl-6-methoxyphenol hydroxylase (anaerobic)
   2-Octaprenyl-6-methoxyphenol + 3 H2O + 2 ATP + NAD => 2-Octaprenyl-6-methoxy-1,4-benzoquinol + NADH + 2 ADP + 2 Phosphate + 3 H+  (cytosol)

3. protoporphyrinogen oxidase (anaerobic), EC 1.3.3.4
   ProtoporphyrinogenIX + 3 Fumarate => Protoporphyrin + 3 Succinate  (cytosol)

4. S-adenosylmethione:2-demethylmenaquinone methyltransferase
   S-Adenosyl-L-methionine + 2-Demethylmenaquinone 8 => S-Adenosyl-homocysteine + H+ + Menaquinone 8  (cytosol)

5. 2-Octaprenyl-3-methyl-6-methoxy-1,4-benzoquinol hydroxylase (anaerobic)
   2-Octaprenyl3-methyl-6-methoxy- 1,4-benzoquinol + 3 H2O + 2 ATP + NAD => NADH + 2 ADP + 2 Phosphate + 3 H+ + 2-Octaprenyl-3-methyl-5-hydroxy-6-methoxy-1,4-benzoquinol  (cytosol)

6. 2-Octaprenylphenol hydroxylase (anaerobic)
   2-Octaprenylphenol + 3 H2O + 2 ATP + NAD => 2-Octaprenyl-6-hydroxyphenol + NADH + 2 ADP + 2 Phosphate + 3 H+  (cytosol)